Glyoxylate and dicarboxylate metabolism in [Clostridium] sp. CAG:448 (metagenomic species pangenome msp_0540)
Subsystem of Gut microbiome atlas model msp_0540, a genome-scale metabolic model of [Clostridium] sp. CAG:448 (metagenomic species pangenome msp_0540). It holds 6 reactions.
The model file names no subsystems; reactions are grouped by the subsystem or pathway that their identifiers have in BiGG, VMH, KEGG or MetaCyc, so a group may be only a fragment of its pathway.

1. glycine synthase (rxn00908), EC 2.1.2.10
   NAD + Glycine + Tetrahydrofolate ⇌ NADH + CO2 + NH3 + 5-10-Methylenetetrahydrofolate  (cytosol)

2. 2-Phosphoglycolate phosphohydrolase (rxn00980), EC 3.1.3.18
   H2O + 2-Phosphoglycolate → Phosphate + H+ + Glycolate  (cytosol)

3. (S)-2-Hydroxy-acid:oxygen 2-oxidoreductase (rxn00333), EC 1.1.3.15
   O2 + Glycolate → H2O2 + Glyoxalate  (cytosol)

4. Glycolate:NAD+ oxidoreductase (rxn00512), EC 1.1.1.26, 1.1.1.29
   NADH + Glyoxalate + H+ → NAD + Glycolate  (cytosol)

5. Glycol:NAD+ oxidoreductase (rxn01305), EC 1.1.1.77
   NAD + 1,2-Ethanediol ⇌ NADH + H+ + Glycolaldehyde  (cytosol)

6. glycolaldehyde:NAD+ oxidoreductase (rxn00979), EC 1.2.1.21
   H2O + NAD + Glycolaldehyde → NADH + 2 H+ + Glycolate  (cytosol)